Other Amino Acid Metabolism in an organism or community that the file does not name
Subsystem of SRR9219860.asm1 (Gibbons-Lab/2021_microbiome_course_data), a genome-scale metabolic model of an organism or community that the file does not name. It holds 3 reactions and 4 genes.
The model file names no subsystems; reactions are grouped by the subsystem or pathway that their identifiers have in BiGG, VMH, KEGG or MetaCyc, so a group may be only a fragment of its pathway.

1. Amidase, EC 3.5.1.4
   Acetamide + H2O -> Acetate + Ammonium  (cytosol)
   Genes: k141_1745_3

2. Choline dehydrogenase, EC 1.1.1.1
   Choline + NAD+ -> Betaine aldehyde + H+ + NADH  (cytosol)
   Genes: k141_2028_41 or k141_360_74 or k141_713_95

3. NH4OH dissociation
   H+ + Ammonium hydroxide <-> H2O + Ammonium  (cytosol)

Genes: k141_1745_3, k141_2028_41, k141_360_74, k141_713_95